SRR9220178.asm1 (Gibbons-Lab/2021_microbiome_course_data): Pyrimidine catabolism
Organism: an organism or community that the file does not name
3 reactions and 2 genes.
The model file names no subsystems; reactions are grouped by the subsystem or pathway that their identifiers have in BiGG, VMH, KEGG or MetaCyc, so a group may be only a fragment of its pathway.

1. Dihydropyrimidinase (5,6-dihydrouracil), EC 3.5.2.2
   5,6-dihydrouracil + H2O → N-Carbamoyl-beta-alanine + H+  (cytosol)
   Genes: k141_25_110

2. B-ureidopropionase, EC 3.5.1.6
   N-Carbamoyl-beta-alanine + H2O + 2 H+ → Beta-Alanine + CO2 + Ammonium  (cytosol)

3. Dihydrouracil dehydrogenase (NADP), EC 1.3.1.2
   5,6-dihydrouracil + Nicotinamide adenine dinucleotide phosphate ⇌ H+ + Nicotinamide adenine dinucleotide phosphate - reduced + Uracil  (cytosol)
   Genes: k141_25_106

Genes: k141_25_110, k141_25_106